De Novo Triacylglycerol Biosynthesis TG(14:0/22:5(7Z,10Z,13Z,16Z,19Z)/18:2(9Z,12Z)) (SMP0151384, PW153053)

Organism: Bos taurus
Category: Metabolite Pathway / Metabolic
Propagated by homology from SMP0016884

Description:
A triglyceride (TG, triacylglycerol, TAG, or triacylglyceride) is an ester derived from glycerol and three fatty acids. Triglycerides are the main constituents of body fat in humans and other animals, as well as vegetable fat. They are also present in the blood to enable the bidirectional transference of adipose fat and blood glucose from the liver, and are a major component of human skin oils. (Wikipedia) De novo biosynthesis of triglycerides is also known as the phosphatidic acid pathway, and it is mainly associated with the liver and adipose tissue. All membrane-localized enzymes are coloured dark green in the image. First, dihydroxyacetone phosphate (or glycerone phosphate) from glycolysis is used by the cytosolic enzyme glycerol-3-phosphate dehydrogenase [NAD(+)] to synthesize sn-glycerol 3-phosphate. Second, the mitochondrial outer membrane enzyme glycerol-3-phosphate acyltransferase esterifies an acyl-group to the sn-1 position of sn-glycerol 3-phosphate to form 1-acyl-sn-glycerol 3-phosphate (lysophosphatidic acid or LPA). The next three steps are localized to the endoplasmic reticulum membrane. The enzyme 1-acyl-sn-glycerol-3-phosphate acyltransferase converts LPA into phosphatidic acid (1,2-diacyl-sn-glycerol 3-phosphate) by esterifying an acyl-group to the sn-2 position of the glycerol backbone. Next, magnesium-dependent phosphatidate phosphatase catalyzes the conversion of phosphatidic acid into diacylglycerol. Last, the enzyme diacylglycerol O-acyltransferase synthesizes triacylglycerol from diacylglycerol and a fatty acyl-CoA.

Reactions among these elements:
1. Dihydroxyacetone phosphate + NADH => Glycerol 3-phosphate + NAD; catalyst: Glycerol-3-phosphate dehydrogenase [NAD(+)], cytoplasmic (GPD1)
2. Tetradecanoyl-CoA  + Glycerol 3-phosphate => Coenzyme A + LysoPA(14:0/0:0); catalyst: Glycerol-3-phosphate acyltransferase (GNPAT), glycerol-3-phosphate acyltransferase
3. LysoPA(14:0/0:0) + Clupanodonoyl-CoA => Coenzyme A + PA(14:0/22:5(7Z,10Z,13Z,16Z,19Z)); catalyst: 1-Acyl-sn-glycerol-3-phosphate acyltransferase (AGPAT1)
4. PA(14:0/22:5(7Z,10Z,13Z,16Z,19Z)) + Water => DG(14:0/22:5(7Z,10Z,13Z,16Z,19Z)/0:0) + Phosphate; catalyst: Phosphatidate phosphatase
5. DG(14:0/22:5(7Z,10Z,13Z,16Z,19Z)/0:0) + Linoleoyl-CoA => TG(14:0/22:5(7Z,10Z,13Z,16Z,19Z)/18:2(9Z,12Z)) + Coenzyme A; catalyst: Diacylglycerol O-acyltransferase

Proteins:
Glycerol-3-phosphate dehydrogenase [NAD(+)], cytoplasmic (GPD1, Q5EA88)

Metabolites:
Clupanodonoyl-CoA; Coenzyme A; DG(14:0/22:5(7Z,10Z,13Z,16Z,19Z)/0:0); Dihydroxyacetone phosphate; Glycerol 3-phosphate; Hydrogen Ion; Linoleoyl-CoA; LysoPA(14:0/0:0); NAD; NADH; PA(14:0/22:5(7Z,10Z,13Z,16Z,19Z)); Phosphate; Tetradecanoyl-CoA ; TG(14:0/22:5(7Z,10Z,13Z,16Z,19Z)/18:2(9Z,12Z)); Water

References:
PMID 16305752, PMID 16276094, PMID 11860120, PMID 19393038, PMID 11827942, PMID 12077321